MAPK signaling pathway - yeast in Yarrowia lipolytica
Subsystem of v4.1.2 (Halion1/dFBA-Y.lipo), a genome-scale metabolic model of Yarrowia lipolytica. It holds 6 reactions and 15 genes.

reaction | equation | compartment | EC | gene rule | PMID
y000005: 1,3-beta-glucan synthase | UDP-D-glucose [cytoplasm] => (1-3)-beta-D-glucan [cell envelope] + H+ [cytoplasm] + UDP [cytoplasm] | several | 2.4.1.34 | YALI0C01411g or YALI0E21021g | 7649185
y000255: catalase | 2 hydrogen peroxide => 2 H2O + oxygen | cytoplasm | 1.11.1.6 | YALI0E34265g or YALI0E34749g or YALI0F30987g | 3536508
y000256: catalase | 2 hydrogen peroxide => 2 H2O + oxygen | peroxisome | 1.11.1.6 | YALI0E34265g or YALI0E34749g or YALI0F30987g | 9931255
y000491: glycerol-3-phosphate dehydrogenase (NAD) | dihydroxyacetone phosphate + H+ + NADH => glycerol 3-phosphate + NAD | cytoplasm | 1.1.1.8 | YALI0B02948g | 8196651
y000492: glycerol-3-phosphate dehydrogenase (NAD) | dihydroxyacetone phosphate + H+ + NADH => glycerol 3-phosphate + NAD | mitochondrion | 1.1.1.8 | YALI0B02948g | -
y000688: L-lactaldehyde:NADP+ 1-oxidoreductase | H+ + methylglyoxal + NADPH => (S)-lactaldehyde + NADP(+) | cytoplasm | 1.1.1.-, 1.1.1.21, 1.1.1.265, 1.1.1.283 | YALI0B08052g or YALI0C20251g or YALI0D07062g or YALI0D07634g or YALI0D08778g or YALI0D11616g or YALI0D12386g or YALI0F09097g or YALI0F24937g | 12722185

Genes: YALI0C01411g, YALI0E21021g, YALI0E34265g, YALI0E34749g, YALI0F30987g, YALI0B02948g, YALI0B08052g, YALI0C20251g, YALI0D07062g, YALI0D07634g, YALI0D08778g, YALI0D11616g, YALI0D12386g, YALI0F09097g, YALI0F24937g